Tryptophan metabolism in Cutibacterium acnes HL002PA1
Subsystem of AGORA2 Cutibacterium acnes HL002PA1, a genome-scale metabolic model of Cutibacterium acnes HL002PA1, version 2.01. It holds 10 reactions and 13 genes.

reaction | equation | compartment | EC | gene rule | PMID
AMCOXO: 2-Aminomuconate Reductase | 2-aminomuconate(2-) + H2O + H+ + NADPH => 2-oxoadipate(2-) + NADP+ + Ammonium | cytosol | 1.5.1.- | WP_002525094.1 | -
FEDHPNTOR: 5-(2-Formylethyl)-4,6-dihydroxypicolinate: NADP+ Oxidoreductase | 5-(beta-Formylethyl)-4,6-dihydroxypicolinate + H2O + NADP+ <=> 5-(beta-Carboxyethyl)-4,6-dihydroxypicolinate + 2 H+ + NADPH | cytosol | - | WP_002517116.1 or HMPREF9613_RS07920 | -
FEDHPOR: 5-(2-Formylethyl)-4,6-dihydroxypicolinate: NAD+ Oxidoreductase | 5-(beta-Formylethyl)-4,6-dihydroxypicolinate + H2O + NAD+ <=> 5-(beta-Carboxyethyl)-4,6-dihydroxypicolinate + 2 H+ + NADH | cytosol | - | WP_002517116.1 or HMPREF9613_RS07920 | -
HMR_4227: Catalase | 2 3-hydroxyanthranilate + 4 O2 => Cinnavalininate + 2 Hydrogen peroxide + 4 H+ + 2 superoxide | cytosol | 1.11.1.6 | WP_002524601.1 or HMPREF9613_RS08935 | -
PRAI: phosphoribosylanthranilate isomerase | N-(5-Phospho-D-ribosyl)anthranilate <=> 1-(2-Carboxyphenylamino)-1-deoxy-D-ribulose 5-phosphate | cytosol | 5.3.1.24 | 765115.3.1657_7.peg | -
IGPS: indole-3-glycerol-phosphate synthase | 1-(2-Carboxyphenylamino)-1-deoxy-D-ribulose 5-phosphate + H+ => C-(3-Indolyl)-glycerol 3-phosphate + CO2 + H2O | cytosol | 4.1.1.48 | 765115.3.1630_9.peg | -
TRPS1: tryptophan synthase (indoleglycerol phosphate) | C-(3-Indolyl)-glycerol 3-phosphate + L-serine => Glyceraldehyde 3-phosphate + H2O + L-tryptophan | cytosol | 4.2.1.20 | 765115.3.1631_11.peg or 765115.3.1632_10.peg | -
TRPS3r: (1S,2R)-1-C-(indol-3-yl)glycerol 3-phosphate | C-(3-Indolyl)-glycerol 3-phosphate <=> Glyceraldehyde 3-phosphate + Indole | cytosol | 4.2.1.20 | (HMPREF9613_RS03545 and HMPREF9613_RS03550) or HMPREF9613_RS07995 | -
TRPS2: tryptophan synthase (indole) | Indole + L-serine => H2O + L-tryptophan | cytosol | 4.2.1.122, 4.2.1.20 | (HMPREF9613_RS03550 and HMPREF9613_RS03545) or HMPREF9613_RS07995 | -
TRPAS2i: Tryptophanase (L-tryptophan) irreversible | H2O + L-tryptophan => Indole + Ammonium + Pyruvate | cytosol | - | HMPREF9613_RS03865 | -